4359 (SBRG/Pseudomonas_putida_GEMs): Transport, periplasmatic
Organism: an organism or community that the file does not name
3 reactions and 3 genes.
The model file names no subsystems; reactions are grouped by the subsystem or pathway that their identifiers have in BiGG, VMH, KEGG or MetaCyc, so a group may be only a fragment of its pathway.

1. sodium proton antiporter HNA is 11 periplasm
   H+ [compartment p] + Sodium [cytosol] ⇌ H+ [cytosol] + Sodium [compartment p]
   Genes: PP_1587 or PP_4974

2. Phenylacetic acid transport via outer membrane porin
   Phenylacetic acid [extracellular space] ⇌ Phenylacetic acid [compartment p]
   Genes: PP_3271

3. uridine transport in via proton symport reversible periplasm
   H+ [compartment p] + Uridine [compartment p] → H+ [cytosol] + Uridine [cytosol] Closed in the default model.